SRR9205836.asm1 (Gibbons-Lab/2021_microbiome_course_data): Central Metabolism
Organism: an organism or community that the file does not name
6 reactions and 7 genes.
The model file names no subsystems; reactions are grouped by the subsystem or pathway that their identifiers have in BiGG, VMH, KEGG or MetaCyc, so a group may be only a fragment of its pathway.

reaction | equation | compartment | EC | gene rule | PMID
1,3-propanediol dehydrogenase | 3-Hydroxypropanal + H+ + Nicotinamide adenine dinucleotide - reduced <=> 1,3-Propanediol + Nicotinamide adenine dinucleotide | cytosol | 1.1.1.202 | k141_44_91 | -
Isobutyryl-CoA mutase | Butanoyl-CoA <=> Isobutyryl-CoA | cytosol | 5.4.99.13 | k141_60_332 | -
Inositol 2-dehydrogenase | Myo-Inositol + Nicotinamide adenine dinucleotide => 2-Inosose + H+ + Nicotinamide adenine dinucleotide - reduced | cytosol | 1.1.1.18 | - | -
3-oxoacid CoA-transferase (Succinyl-CoA: acetoacetate) | Acetoacetate + Succinyl-CoA <=> Acetoacetyl-CoA + Succinate | cytosol | 2.8.3.5 | k141_12_11 | -
Fumarate reductase / succinate dehydrogenase (irreversible) (periplasmic, membrane potential dissipating) | 2 H+ [periplasm] + Menaquinone 8 [cytosol] + Succinate [cytosol] => Fumarate [cytosol] + 2 H+ [cytosol] + Menaquinol 8 [cytosol] | several | - | k141_12_71 and k141_12_72 and k141_12_73 | -
Pyruvate,phosphate dikinase. | ATP + Phosphate + Pyruvate => AMP + H+ + Phosphoenolpyruvate + Diphosphate | cytosol | 2.7.9.1 | k141_8_185 | -

Genes: k141_44_91, k141_12_71, k141_12_72, k141_12_73, k141_60_332, k141_12_11, k141_8_185